One subsystem of Path2Models BMID000000141338, a genome-scale metabolic model of Croceibacter atlanticus (strain ATCC BAA-628 / HTCC2559 / KCTC 12090): 1 reaction.
The model assigns no subsystems; reactions are grouped by the KEGG pathway of their KEGG reaction, so a group may be only a fragment of its pathway. Arrows are two-way because the pipeline did not curate directions.

reaction | equation | compartment | EC | gene rule | PMID
2-trans,6-trans-farnesol:NADP+ 1-oxidoreductase | H(+) + (2E,6E)-farnesal + NADPH <=> (2E,6E)-farnesol + NADP(+) | intracellular | 1.1.1.216 | - | -

Subsystem: Insect hormone biosynthesis